A KEGG organism pathway
Organism: Chlamydia trachomatis D-EC (Prokaryotes > Bacteria > Chlamydiota > Chlamydia)
Projected from a reference pathway through KEGG orthologs, so not all of it need apply to this organism.

## Reactions
L-Aspartate => 4-Phospho-L-aspartate. ATP + L-Aspartate <=> ADP + 4-Phospho-L-aspartate (R00480, EC 2.7.2.4). Catalysed by aspartate kinase: lysC (CTDEC_0362).
Pyruvate + L-Aspartate 4-semialdehyde => (2S,4S)-4-Hydroxy-2,3,4,5-tetrahydrodipicolinate. L-Aspartate 4-semialdehyde + Pyruvate <=> (2S,4S)-4-Hydroxy-2,3,4,5-tetrahydrodipicolinate + H2O (R10147, EC 4.3.3.7). Catalysed by 4-hydroxy-tetrahydrodipicolinate synthase: dapA (CTDEC_0361).
(2S,4S)-4-Hydroxy-2,3,4,5-tetrahydrodipicolinate => 2,3,4,5-Tetrahydrodipicolinate. 2,3,4,5-Tetrahydrodipicolinate + NAD+ + H2O <=> (2S,4S)-4-Hydroxy-2,3,4,5-tetrahydrodipicolinate + NADH + H+ (R04198, EC 1.17.1.8). Catalysed by 4-hydroxy-tetrahydrodipicolinate reductase: dapB (CTDEC_0364).
(2S,4S)-4-Hydroxy-2,3,4,5-tetrahydrodipicolinate => 2,3,4,5-Tetrahydrodipicolinate. 2,3,4,5-Tetrahydrodipicolinate + NADP+ + H2O <=> (2S,4S)-4-Hydroxy-2,3,4,5-tetrahydrodipicolinate + NADPH + H+ (R04199, EC 1.17.1.8). Catalysed by 4-hydroxy-tetrahydrodipicolinate reductase: dapB.

## Other genes on the map
asd (CTDEC_0363): Aspartate-semialdehyde dehydrogenase [K00133; EC 1.2.1.11]

This pathway is Monobactam biosynthesis - Chlamydia trachomatis D-EC.
KEGG pathway ctd00261
Class: Metabolism > Biosynthesis of other secondary metabolites
